Glycerolipid metabolism in Xylella fastidiosa (strain 9a5c)
Subsystem of Path2Models BMID000000141977, a genome-scale metabolic model of Xylella fastidiosa (strain 9a5c). It holds 9 reactions and 7 genes.
The model assigns no subsystems; reactions are grouped by the KEGG pathway of their KEGG reaction, so a group may be only a fragment of its pathway. Arrows are two-way because the pipeline did not curate directions.

1. triacylglycerol acylhydrolase, EC 3.1.1.3, 3.1.1.34, 3.1.1.79
   H2O + a triacylglycerol <-> H(+) + 1,2-diacyl-sn-glycerol + fatty acid anion  (intracellular)
   Genes: XF1181
   KEGG R01369, R02250

2. 1,2-diacyl-sn-glycerol acylhydrolase, EC 3.1.1.-, 3.1.1.3, 3.1.1.79
   H2O + 1,2-diacyl-sn-glycerol <-> H(+) + a monoacylglycerol + fatty acid anion  (intracellular)
   Genes: XF1181
   KEGG R02687, R05209

3. ATP:1,2-diacylglycerol 3-phosphotransferase, EC 2.7.1.107
   H(+) + a 1,2-diacylglycerol-3-phosphate + ADP <-> ATP + 1,2-diacyl-sn-glycerol  (intracellular)
   Genes: XF2334
   KEGG R02240

4. 1,2-diacyl-sn-glycerol 3-phosphate phosphohydrolase, EC 3.1.3.4, 3.1.3.81
   1,2-diacyl-sn-glycerol + phosphate <-> a 1,2-diacylglycerol-3-phosphate + H2O  (intracellular)
   Genes: XF2334
   KEGG R02239

5. acyl-CoA:1,2-diacyl-sn-glycerol O-acyltransferase, EC 2.3.1.20
   CoA + a triacylglycerol <-> acyl-CoA + 1,2-diacyl-sn-glycerol  (intracellular)
   Genes: XF1181
   KEGG R02251

6. acyl-CoA:sn-glycerol-3-phosphate 1-O-acyltransferase, EC 2.3.1.15
   CoA + 1-acyl-sn-glycerol 3-phosphate <-> acyl-CoA + sn-glycerol 3-phosphate(2-)  (intracellular)
   Genes: XF1031
   KEGG R00851

7. ATP:glycerol 3-phosphotransferase, EC 2.7.1.30
   H(+) + sn-glycerol 3-phosphate(2-) + ADP <-> ATP + alditol  (intracellular)
   Genes: XF2268
   KEGG R00847

8. Glycerol:NADP+ oxidoreductase, EC 1.1.1.1, 1.1.1.2, 1.1.1.21, 1.1.1.72
   H(+) + D-glyceraldehyde + NADPH <-> NADP(+) + alditol  (intracellular)
   Genes: XF1136 or XF1727 or XF1734
   KEGG R01041

9. sn-glycerol-3-phosphate phosphohydrolase, EC 3.1.3.21
   H2O + sn-glycerol 3-phosphate(2-) <-> alditol + phosphate  (intracellular)
   Genes: XF2268
   KEGG R00841

Genes: XF1181, XF1031, XF2268, XF1136, XF1727, XF1734, XF2334